One subsystem of Lactobacillus plantarum strain Nizo2485 (Tjmoutinho/Lactobacillus), a genome-scale metabolic model of Lactiplantibacillus plantarum: 3 reactions and 5 genes.
The model file names no subsystems; reactions are grouped by the subsystem or pathway that their identifiers have in BiGG, VMH, KEGG or MetaCyc, so a group may be only a fragment of its pathway.

1. 4-hydroxy-5-phenyltetrahydro-1,3-oxazin-2-one:NAD+ oxidoreductase, EC 1.1.1.1
   NAD + 4-Hydroxy-5-phenyltetrahydro-1,3-oxazin-2-one <-> NADH + H+ + 5-Phenyl-1,3-oxazinane-2,4-dione  (cytosol)
   Genes: 1590_._204_._peg_._1080 or 1590_._204_._peg_._1650 or 1590_._204_._peg_._2749 or 1590_._204_._peg_._2900 or 1590_._204_._peg_._413

2. alcophosphamide:NAD+ oxidoreductase, EC 1.1.1.1
   NADH + H+ + Aldophosphamide <-> NAD + Alcophosphamide  (cytosol)
   Genes: 1590_._204_._peg_._1080 or 1590_._204_._peg_._1650 or 1590_._204_._peg_._2749 or 1590_._204_._peg_._2900 or 1590_._204_._peg_._413

3. 2-phenyl-1,3-propanediol monocarbamate:NAD+ oxidoreductase, EC 1.1.1.1
   NAD + 2-Phenyl-1,3-propanediol monocarbamate <-> NADH + H+ + 3-Carbamoyl-2-phenylpropionaldehyde  (cytosol)
   Genes: 1590_._204_._peg_._1080 or 1590_._204_._peg_._1650 or 1590_._204_._peg_._2749 or 1590_._204_._peg_._2900 or 1590_._204_._peg_._413

Genes: 1590_._204_._peg_._1080, 1590_._204_._peg_._1650, 1590_._204_._peg_._2749, 1590_._204_._peg_._2900, 1590_._204_._peg_._413

Subsystem: Drug metabolism - cytochrome P450